A KEGG organism pathway
Organism: Tenericutes bacterium MO-XQ (Prokaryotes > Bacteria > Mycoplasmatota > unclassified Tenericutes)
Genes are placed on KEGG's reference pathway by orthology. The organism may not use every step.

Reaction sequence 1:
1) L-Serine <=> O-Acetyl-L-serine. L-Serine + Acetyl-CoA <=> O-Acetyl-L-serine + CoA (R00586, EC 2.3.1.30). Catalysed by serine O-acetyltransferase: BK010_02300.
2) O-Acetyl-L-serine + Hydrogen sulfide => L-Cysteine. O-Acetyl-L-serine + Hydrogen sulfide <=> L-Cysteine + Acetate (R00897, EC 2.5.1.47). Catalysed by cysteine synthase: BK010_02295.

Reaction sequence 2 (genes listed for only part of it):
1) L-Methionine => S-Adenosyl-L-methionine. Orthophosphate + Diphosphate + S-Adenosyl-L-methionine <=> ATP + L-Methionine + H2O (R00177, EC 2.5.1.6). Catalysed by S-adenosylmethionine synthetase: BK010_10475, BK010_03180, BK010_07630.
2) S-Adenosyl-L-methionine <=> S-Adenosyl-L-homocysteine (R10404, EC 2.1.1.-). Catalysed by putative AdoMet-dependent methyltransferase: BK010_07440, BK010_03390, BK010_03405.
3) S-Adenosyl-L-homocysteine => S-Ribosyl-L-homocysteine. S-Adenosyl-L-homocysteine + H2O <=> S-Ribosyl-L-homocysteine + Adenine (R00194, EC 3.2.2.9). Catalysed by adenosylhomocysteine nucleosidase: BK010_07780.
4) S-Ribosyl-L-homocysteine => L-Homocysteine. Reaction R01291. No gene is listed for this step.
5) L-Homocysteine => L-Cystathionine. Reaction R10305. No gene is listed for this step.
6) L-Cystathionine <=> L-Cysteine. Reaction R01001. No gene is listed for this step.

Further reactions:
* 5'-Methylthioadenosine => 5-Methylthio-D-ribose. 5'-Methylthioadenosine + H2O <=> Adenine + 5-Methylthio-D-ribose (R01401, EC 3.2.2.9). Catalysed by adenosylhomocysteine nucleosidase: BK010_07780.
* 4-Methylthio-2-oxobutanoic acid => L-Methionine. 4-Methylthio-2-oxobutanoic acid + L-Glutamate <=> L-Methionine + 2-Oxoglutarate (R07396, EC 2.6.1.57). Catalysed by aromatic-amino-acid transaminase: BK010_00160.
* L-Aspartate => 4-Phospho-L-aspartate. ATP + L-Aspartate <=> ADP + 4-Phospho-L-aspartate (R00480, EC 2.7.2.4). Catalysed by aspartate kinase: BK010_09375.
* 4-Phospho-L-aspartate => L-Aspartate 4-semialdehyde. L-Aspartate 4-semialdehyde + Orthophosphate + NADP+ <=> 4-Phospho-L-aspartate + NADPH + H+ (R02291, EC 1.2.1.11). Catalysed by aspartate-semialdehyde dehydrogenase: BK010_09380.
* S-Adenosyl-L-methionine => S-Adenosyl-L-homocysteine. S-Adenosyl-L-methionine + DNA cytosine <=> S-Adenosyl-L-homocysteine + 5-Methylcytosine in DNA (R04858, EC 2.1.1.37). Catalysed by DNA (cytosine-5)-methyltransferase 1: BK010_10430, BK010_10440, BK010_09315.
* 2-Oxobutanoate <=> (S)-2-Aminobutanoate. (S)-2-Aminobutanoate + 2-Oxoglutarate <=> 2-Oxobutanoate + L-Glutamate (R10991, EC 2.6.1.42). Catalysed by branched-chain amino acid aminotransferase: BK010_04975.
* Mercaptopyruvate => 3-Mercaptolactate. 3-Mercaptolactate + NAD+ <=> Mercaptopyruvate + NADH + H+ (R03104, EC 1.1.1.27). Catalysed by L-lactate dehydrogenase: BK010_06180.
* L-Serine => Dehydroalanine. L-Serine <=> Dehydroalanine + H2O (R00590, EC 4.3.1.17). Catalysed by L-serine dehydratase: BK010_02280.
* O-Phospho-L-serine <=> 3-Phosphonooxypyruvate. O-Phospho-L-serine + 2-Oxoglutarate <=> 3-Phosphonooxypyruvate + L-Glutamate (R04173, EC 2.6.1.52). Catalysed by phosphoserine aminotransferase: BK010_08850, BK010_08340.
* 3-Phosphonooxypyruvate <=> 3-Phospho-D-glycerate. 3-Phospho-D-glycerate + NAD+ <=> 3-Phosphonooxypyruvate + NADH + H+ (R01513, EC 1.1.1.95). Catalysed by D-3-phosphoglycerate dehydrogenase / 2-oxoglutarate reductase: BK010_08345, BK010_08855.
* O-Phospho-L-serine => L-Cysteine. O-Phospho-L-serine + Hydrogen sulfide <=> L-Cysteine + Orthophosphate (R07274, EC 2.5.1.47). Catalysed by cysteine synthase: BK010_02295.
* L-Methionine S-oxide => L-Methionine. L-Methionine + Thioredoxin disulfide + H2O <=> L-Methionine S-oxide + Thioredoxin (R02025, EC 1.8.4.14). Catalysed by L-methionine (R)-S-oxide reductase: BK010_08040, BK010_08550.

Name of this pathway: Cysteine and methionine metabolism - Tenericutes bacterium MO-XQ
KEGG pathway tbm00270
Class: Metabolism > Amino acid metabolism

Modules complete in this genome:
* Cysteine biosynthesis, serine => cysteine (M00021)
